Cardiolipin Biosynthesis CL(a-13:0/i-14:0/15:0/23:0) (PW396866)

Organism: Homo sapiens
Category: Metabolic

Description:
Cardiolipin (CL) is an important component of the inner mitochondrial membrane where it constitutes about 20% of the total lipid composition. It is essential for the optimal function of numerous enzymes that are involved in mitochondrial energy metabolism (Wikipedia). Cardiolipin biosynthesis occurs mainly in the mitochondria, but there also exists an alternative synthesis route for CDP-diacylglycerol that takes place in the endoplasmic reticulum. This second route may supplement this pathway. All membrane-localized enzymes are coloured dark green in the image. First, dihydroxyacetone phosphate (or glycerone phosphate) from glycolysis is used by the cytosolic enzyme glycerol-3-phosphate dehydrogenase [NAD(+)] to synthesize sn-glycerol 3-phosphate. Second, the mitochondrial outer membrane enzyme glycerol-3-phosphate acyltransferase esterifies an acyl-group to the sn-1 position of sn-glycerol 3-phosphate to form 1-acyl-sn-glycerol 3-phosphate (lysophosphatidic acid or LPA). Third, the enzyme 1-acyl-sn-glycerol-3-phosphate acyltransferase converts LPA into phosphatidic acid (PA or 1,2-diacyl-sn-glycerol 3-phosphate) by esterifying an acyl-group to the sn-2 position of the glycerol backbone. PA is then transferred to the inner mitochondrial membrane to continue cardiolipin synthesis. Fourth, magnesium-dependent phosphatidate cytidylyltransferase catalyzes the conversion of PA into CDP-diacylglycerol. Fifth, CDP-diacylglycerol--glycerol-3-phosphate 3-phosphatidyltransferase synthesizes phosphatidylglycerophosphate (PGP). Sixth, phosphatidylglycerophosphatase and protein-tyrosine phosphatase dephosphorylates PGP to form phosphatidylglycerol (PG). Last, cardiolipin synthase catalyzes the synthesis of cardiolipin by transferring a phosphatidyl group from a second CDP-diacylglycerol to PG. It requires a divalent metal cation cofactor.

Reactions among these elements:
1. Dihydroxyacetone phosphate + NADH => Glycerol 3-phosphate + NAD; catalyst: Glycerol-3-phosphate dehydrogenase [NAD(+)], cytoplasmic (GPD1)
2. Anteisotridecanoyl-CoA + Glycerol 3-phosphate => Coenzyme A + LysoPA(a-13:0/0:0); catalyst: Glycerol-3-phosphate acyltransferase (GPAM)
3. LysoPA(a-13:0/0:0) + Isotetradecanoyl-CoA => PA(a-13:0/i-14:0) + Coenzyme A; catalyst: 1-Acyl-sn-glycerol-3-phosphate acyltransferase epsilon (AGPAT5)
4. Cytidine triphosphate + PA(a-13:0/i-14:0) => Pyrophosphate + CDP-DG(a-13:0/i-14:0); catalyst: Phosphatidate cytidylyltransferase 2 (CDS2)
5. CDP-DG(a-13:0/i-14:0) + Glycerol 3-phosphate => PGP(a-13:0/i-14:0) + Cytidine monophosphate; catalyst: CDP-diacylglycerol--glycerol-3-phosphate 3-phosphatidyltransferase, mitochondrial (PGS1)

Proteins:
Glycerol-3-phosphate dehydrogenase [NAD(+)], cytoplasmic (GPD1, P21695); 1-Acyl-sn-glycerol-3-phosphate acyltransferase epsilon (AGPAT5, Q9NUQ2); Phosphatidate cytidylyltransferase 2 (CDS2, O95674); CDP-diacylglycerol--glycerol-3-phosphate 3-phosphatidyltransferase, mitochondrial (PGS1, Q32NB8); Phosphatidylglycerophosphatase and protein-tyrosine phosphatase 1 (PTPMT1, Q8WUK0); Cardiolipin synthase (CRLS1, Q9UJA2); Glycerol-3-phosphate acyltransferase

Genes in the diagram:
GPAM

Metabolites:
Anteisotridecanoyl-CoA; CDP-DG(a-13:0/i-14:0); Coenzyme A; Cytidine monophosphate; Cytidine triphosphate; Dihydroxyacetone phosphate; Glycerol 3-phosphate; Hydrogen Ion; Isotetradecanoyl-CoA; LysoPA(a-13:0/0:0); NAD; NADH; PA(a-13:0/i-14:0); PG(16:0/16:0); PGP(a-13:0/i-14:0); Phosphate; Pyrophosphate; Water

References:
PMID 16678169, PMID 21173190, PMID 22409430, PMID 16460752